EMBL GEMs Corynebacterium variabile NRRL B 4201: Sulfur metabolism
Organism: Corynebacterium variabile NRRL B 4201
6 reactions and 4 genes.
The model file names no subsystems; reactions are grouped by the subsystem or pathway that their identifiers have in BiGG, VMH, KEGG or MetaCyc, so a group may be only a fragment of its pathway.

- Reduced FMN + O2 + Taurine → Aminoacetaldehyde + FMN + H+ + H2O + Sulfite in the cytosol. FMNH2 dependent monooxygenase, encoded by WP_030201540.1.
- Aminoacetaldehyde + H2O + NAD+ → Glycine + 2 H+ + NADH in the cytosol. Aminoacetaldehyde oxidation, encoded by WP_030200834.1.
- 2 Reduced glutathione + Thiosulfate ⇌ Oxidized glutathione + Hydrogen sulfide + Sulfite in the cytosol. Thiosulfate Reductase (EC 2.8.1.3), no gene assigned.
- H2O + Bimane conjugated mycothiol (mtb) → 1D-myo-inositol 2-deoxy-D-glucopyranoside + Acetyl-cystine-bimane in the cytosol. MSHAMID, encoded by WP_043416649.1.
- Acetyl-CoA + Cys-1D-myo-inositol 2-deoxy-D-glucopyranoside → CoA + Mycothiol (reduced) in the cytosol. Mycothiol synthase, encoded by WP_030199617.1.
- H2O + 3'-Phosphoadenylyl sulfate → 2 H+ + Adenosine 3',5'-bisphosphate + Sulfate in the cytosol. PAPSSH (EC 3.6.2.2), no gene assigned.

Genes: WP_030200834.1, WP_030201540.1, WP_043416649.1, WP_030199617.1